AGORA2 Escherichia coli EPEC C342 62, a genome-scale metabolic model of Escherichia coli EPEC C342 62: subsystems with one or two reactions

- ATP + Dimethylallyl diphosphate + H+ ⇌ Isopentenyladenosine-5-triphosphate + Diphosphate in the cytosol. 2-Isopentenyl-diphosphate:ATP delta2-isopentenyltransferase, encoded by WP_000764733.1 or BE74_RS05645.
- ADP + Dimethylallyl diphosphate + H+ ⇌ Isopnetenyladenosine-5-diphosphate + Diphosphate in the cytosol. 2-Isopentenyl-diphosphate:ADP delta2-isopentenyltransferase, encoded by WP_000764733.1 or BE74_RS05645.
Subsystem: Zeatin biosynthesis

- (Hydroxymethylphenyl)succinyl-CoA + NAD+ ⇌ Benzoylsuccinyl-CoA + H+ + NADH in the cytosol. (3S)-3-Hydroxyacyl-CoA:NAD+ oxidoreductase, encoded by BE74_RS02450 or BE74_RS10615.
- 4-Methylmuconolactone ⇌ 3-Methylmuconolactone in the cytosol. 4-Carboxymethyl-4-methylbut-2-en-1,4-olide methylmutase, encoded by WP_001295318.1.
Subsystem: Toluene degradation

- 3-hydroxypropanoyl-CoA(4-) ⇌ H2O + acryloyl-CoA(4-) in the cytosol. 3-Hydroxypropionyl-CoA hydro-lyase, encoded by (BE74_RS10615 or BE74_RS02450) or (BE74_RS13035 or WP_001069467.1).
Subsystem: Carbon fixation pathways in prokaryotes

- 2-Aminobut-2-enoate + H2O ⇌ 2-Oxobutanoate + Ammonium in the cytosol. 2-Aminobut-2-enoate aminohydrolase (spontaneous), encoded by BE74_RS12545.
Subsystem: Glycine, serine and threonine metabolism

- Biuret + H2O ⇌ Allophanate + Ammonium in the cytosol. biuret amidohydrolase, encoded by BE74_RS23150 or WP_000115001.1 or BE74_RS05155 or BE74_RS23125 or WP_000115002.1 or WP_000114984.1.
- Biuret + H2O + H+ ⇌ CO2 + Ammonium + Urea in the cytosol. Biuret amidohydrolase, encoded by WP_000115001.1 or BE74_RS23150 or WP_000114984.1 or WP_000115002.1 or BE74_RS23125 or BE74_RS05155.
Subsystem: Atrazine degradation

- Benzamide [extracellular space] ⇌ Benzamide [periplasm]. Benzamide diffusion extracellular to periplasm, no gene assigned.
Subsystem: Transport, extracellular

- (3S)-Citryl-CoA ⇌ Acetyl-CoA + H+ + Oxaloacetate in the cytosol. (3S)-citryl-CoA oxaloacetate-lyase (acetyl-CoA-forming), encoded by BE74_RS16630 or WP_000478706.1.
Subsystem: C5-branched dibasic acid metabolism

- 2 Ferrocytochrome C + Hydrogen peroxide + 2 H+ → 2 Ferricytochrome c + 2 H2O in the cytosol. Cytochrome c peroxidase (EC 1.11.1.5), encoded by WP_000784821.1.
- H2O + Diphosphate → H+ + 2 phosphate in the cytosol. Inorganic Diphosphatase (EC 3.6.1.1), encoded by WP_000055072.1 or BE74_RS00365.
Subsystem: Oxidative phosphorylation

- 25(S)-trihydroxycoprostanoyl-CoA + NAD+ ⇌ 3a,7a-Dihydroxy-5b-24-oxocholestanoyl-CoA + H+ + NADH in the cytosol. 3alpha,7alpha,24-trihydroxy-5beta-cholestanoyl-CoA oxidoreductase (NAD), encoded by BE74_RS10615 or BE74_RS02450.
- 11-deoxycorticosterone ⇌ 20-Hydroxy-3-oxopregn-4-en-21-al in the cytosol. 11-Deoxycorticosterone ketol-isomerase, encoded by WP_000724173.1 or BE74_RS07785.
Subsystem: Steroid metabolism

- H2O + Isochorismate → 2,3-Dihydro-2,3-dihydroxybenzoate + Pyruvate in the cytosol. isochorismatase (EC 3.3.2.1), encoded by BE74_RS0123960.
- 2,3-Dihydro-2,3-dihydroxybenzoate + NAD+ ⇌ 2,3-Dihydroxybenzoate + H+ + NADH in the cytosol. 2,3-dihydro-2,3-dihydroxybenzoate dehydrogenase (EC 1.3.1.28), encoded by BE74_RS19775.
Subsystem: Biosynthesis of siderophore group nonribosomal peptides

- CDP-4-dehydro-3-6-dideoxy-D-glucose + H2O + NAD+ ⇌ CDP-4-dehydro-6-deoxy-D-glucose + H+ + NADH in the cytosol. CDP-4-dehydro-3,6-dideoxy-D-glucose:NAD+ 3-oxydoreductase, encoded by WP_000643332.1.
- CDP-4-dehydro-3-6-dideoxy-D-glucose + H2O + NADP+ ⇌ CDP-4-dehydro-6-deoxy-D-glucose + H+ + NADPH in the cytosol. CDP-4-dehydro-3,6-dideoxy-D-glucose:NADP+ 3-oxydoreductase, encoded by WP_000643332.1.
Subsystem: Polyketide sugar unit biosynthesis

- 2,3-Dimethylmalate ⇌ Propionate + Pyruvate in the cytosol. 2,3-Dimethylmalate pyruvate-lyase, encoded by WP_000639996.1.
Subsystem: Nicotine degradation

- FAD + H2O + trimethylamine → FADH2 + H+ + Trimethylamine N-oxide in the cytosol. NADH:trimethylamine-N-oxide oxidoreductase, irreversible, encoded by BE74_RS17065 or BE74_RS12935.
- 2 H+ + NADH + Trimethylamine N-oxide → H2O + NAD+ + trimethylamine in the cytosol. NADH:trimethylamine-N-oxide oxidorductase, irreversible, encoded by BE74_RS17065 or BE74_RS12935.
Subsystem: Primary amine metabolism

- 2-Oxoglutarate + Gibberellin A9 + O2 ⇌ CO2 + Gibberellin A4 + Succinate in the cytosol. (Gibberellin-9),2-oxoglutarate:oxygen oxidoreductase (3beta-hydroxylating), encoded by WP_000004049.1.
- 2-Oxoglutarate + Gibberellin 20 + O2 → CO2 + Gibberellin 1 + Succinate in the cytosol. (Gibberellin-20),2-oxoglutarate:oxygen oxidoreductase (3beta-hydroxylating), encoded by WP_000004049.1.
Subsystem: Diterpenoid biosynthesis

- H2O + Lactulose → D-Fructose + D-Galactose in the cytosol. B-galactosidase (Lactulose), encoded by 766166.3.3966_12.peg or 766166.3.545_12.peg.
Subsystem: Heparan sulfate degradation

- L-Glutamyl-tRNA(Glu) + H+ + NADPH → L-Glutamate 1-semialdehyde + NADP+ + tRNA (Glu) in the cytosol. glutamyl-tRNA reductase (EC 1.2.1.70), encoded by BE74_RS16190 or WP_000173200.1.
- ATP + L-glutamate + tRNA (Glu) → AMP + L-Glutamyl-tRNA(Glu) + Diphosphate in the cytosol. Glutamyl-tRNA synthetase (EC 6.1.1.17), encoded by BE74_RS10400.
Subsystem: tRNA Charging

- gibberellin A1(1-) + H2O → GA2 + D-Galactose in the cytosol. Beta-Galactosidase (EC 3.2.1.23), encoded by BE74_RS21030.
Subsystem: Glycosphingolipid metabolism

- 3a,7a-Dihydroxy-5b-24-oxocholestanoyl-CoA + CoA → chenodeoxycholoyl coenzyme a + Propanoyl-CoA in the cytosol. Propanoyl Coenzyme A C-Acyltransferase cytosolic, encoded by WP_001342766.1 or BE74_RS21040.
- NAD+ + 5beta-cholestane-3alpha,7alpha,26-triol ⇌ H+ + NADH + 3alpha,7alpha-dihydroxy-5beta-cholestan-26-al in the cytosol. Alcohol Dehydrogenase Bile Acid Biosynthesis, encoded by WP_000855625.1 or BE74_RS03670 or BE74_RS21110 or BE74_RS00830 or WP_000737339.1 or BE74_RS14650 or BE74_RS16055.
Subsystem: Bile acid synthesis

- L-cysteate(1-) + H+ → CO2 + Taurine in the cytosol. 3-Sulfoalanine Carboxy-Lyase (EC 4.1.1.15, 4.1.1.29), encoded by WP_000978617.1 or WP_001295380.1.
- L-arginine + Taurine ⇌ Ornithine + Taurocyamine in the cytosol. L-arginine:taurine amidinotransferase, encoded by BE74_RS22615 or BE74_RS18370 or BE74_RS01895 or BE74_RS10130.
Subsystem: Taurine and hypotaurine metabolism

- Protein serine ⇌ [Protein]-D-serine in the cytosol. [Protein]-L-serine epimerase, encoded by BE74_RS01785 or WP_001297798.1.
- ATP + Protein histidine → ADP + H+ + Protein N-pros-phosphohistidine in the cytosol. ATP:protein-L-histidine N(pi)-phosphotransferase, encoded by BE74_RS05950 or WP_000095711.1 or BE74_RS10910.
Subsystem: Histone phosphorylation

- cis-2-Methyl-5-isopropylhexa-2,5-dienal + H2O + NAD+ ⇌ cis-2-Methyl-5-isopropylhexa-2,5-dienoic acid + 2 H+ + NADH in the cytosol. cis-2-Methyl-5-isopropylhexa-2,5-dienal dehydrogenase, encoded by WP_001289165.1 or WP_000799956.1 or BE74_RS04490.
- H2O + NAD+ + trans-2-Methyl-5-isopropylhexa-2,5-dienal ⇌ 2 H+ + NADH + trans-2-Methyl-5-isopropylhexa-2,5-dienoic acid in the cytosol. trans-2-Methyl-5-isopropylhexa-2,5-dienal dehydrogenase, encoded by BE74_RS04490 or WP_000799956.1 or WP_001289165.1.
Subsystem: Limonene and pinene degradation

- 2-Methylnaphthalene + Fumarate → Naphthyl-2-methyl-succinic acid in the cytosol. Spore photoproduct lyase (EC 4.1.99.-), encoded by WP_001076997.1.
- Naphthyl-2-methyl-succinic acid + Succinyl-CoA ⇌ Naphthyl-2-methyl-succinyl-CoA + Succinate in the cytosol. Acetyl-CoA:acetoacetyl-CoA transferase, alpha subunit (EC 2.8.3.8) (EC 2.8.3.-), encoded by BE74_RS13765 and BE74_RS13765.
Subsystem: Naphthalene degradation

- Ornithine ⇌ D-ornithinium(1+) in the cytosol. Ornithine racemase, encoded by BE74_RS10615 or BE74_RS02450.
Subsystem: D-Arginine and D-ornithine metabolism

- (Z)-Phenylacetaldehyde oxime ⇌ Benzyl cyanide + H2O in the cytosol. (Z)-phenylacetaldehyde-oxime hydro-lyase, encoded by BE74_RS16295 or WP_001147310.1 or WP_000197826.1 or BE74_RS01290.
Subsystem: Cyanoamino acid metabolism

- H2O + pantetheine → cysteaminium + (R)-Pantothenate in the cytosol. (R)-Pantetheine Amidohydrolase (EC 3.5.1.92), encoded by WP_000368492.1 or BE74_RS13530.
- N-[(R)-pantothenoyl]-L-cysteinate + ATP ⇌ N-((R)-4-Phosphopantothenoyl)-L-cysteine + ADP + H+ in the cytosol. ATP:Pantothenate 4-Phosphotransferase (EC 2.7.1.33), encoded by BE74_RS01725.
Subsystem: CoA catabolism

- ATP + Lipoate ⇌ lipoyl-AMP(1-) + Diphosphate in the cytosol. RE1944 (EC 2.3.1.65), encoded by BE74_RS22745 or BE74_RS22740.
Subsystem: Lipoate metabolism

- H2O + Sedoheptulose 1,7-bisphosphate → phosphate + Sedoheptulose 7-phosphate in the cytosol. Sedoheptulose 1,7-bisphosphate 1-phosphohydrolase, encoded by BE74_RS12135.
Subsystem: Carbon fixation in photosynthetic organisms

- S-Adenosyl-L-methionine + Phospholipid olefinic fatty acid ⇌ S-Adenosyl-L-homocysteine + H+ + Phospholipid methylene fatty acid in the cytosol. S-Adenosyl-L-methionine:unsaturated-phospholipid methyltransferase, encoded by BE74_RS02505.
Subsystem: Isoquinoline alkaloid biosynthesis

- ATP + H2O + Selenide → AMP + phosphate + Selenophosphate in the cytosol. Selenophosphate Synthase (EC 2.7.9.3), encoded by BE74_RS13430 or (WP_001299203.1 or WP_000371928.1).
Subsystem: Selenoamino acid metabolism